Pathway: Methane metabolism - Acetivibrio thermocellus DSM 1313
KEGG pathway ctx00680
Organism: Acetivibrio thermocellus DSM 1313 (Prokaryotes > Bacteria > Clostridia > Acetivibrio)
Projected from a reference pathway through KEGG orthologs, so not all of it need apply to this organism.
Class: Metabolism > Energy metabolism

Methane is metabolized principally by methanotrophs and methanogens in the global carbon cycle. Methanotrophs consume methane as the only source of carbon, while methanogens produce methane as a metabolic byproduct. Methylotrophs, which are microorganisms that can obtain energy for growth by oxidizing one-carbon compounds, such as methanol and methane, are situated between methanotrophs and methanogens. Methanogens can obtain energy for growth by converting a limited number of substrates to methane under anaerobic conditions. Three types of methanogenic pathways are known: CO2 to methane, methanol to methane, and acetate to methane. Methanogens use 2-mercaptoethanesulfonate (CoM; coenzyme M) as the terminal methyl carrier in methanogenesis and have four enzymes for CoM biosynthesis. Coenzyme B-Coenzyme M heterodisulfide reductase (Hdr), requiring for the final reaction steps of methanogenic pathway, is divided into two types: cytoplasmic HdrABC in most methanogens and membrane-bound HdrED in Methanosarcina species. In methanotrophs and methyltrophs methane is oxidized to form formaldehyde, which is at the diverging point for further oxidation to CO2 for energy source and assimilation for biosynthesis. There are three pathways that convert formaldehyde to C2 or C3 compounds: serine pathway, ribulose monophosphate pathway, and xylulose monophosphate pathway. The first two pathways are found in prokaryotes and the third is found in yeast. As a special case of methylotrophs, various amines can be used as carbon sources in trimethylamine metabolism.

Serine biosynthesis, glycerate-3P => serine (module M00020, complete in this genome)
1. 3-Phospho-D-glycerate => 3-Phosphonooxypyruvate. 3-Phospho-D-glycerate + NAD+ <=> 3-Phosphonooxypyruvate + NADH + H+ (R01513, EC 1.1.1.95). Catalysed by D-3-phosphoglycerate dehydrogenase / 2-oxoglutarate reductase: Clo1313_0586.
2. 3-Phosphonooxypyruvate => O-Phospho-L-serine. O-Phospho-L-serine + 2-Oxoglutarate <=> 3-Phosphonooxypyruvate + L-Glutamate (R04173, EC 2.6.1.52). Catalysed by phosphoserine aminotransferase: Clo1313_1931.
3. O-Phospho-L-serine => L-Serine. O-Phospho-L-serine + H2O <=> L-Serine + Orthophosphate (R00582, EC 3.1.3.3). Catalysed by phosphoserine phosphatase: Clo1313_1517.

Formaldehyde assimilation, ribulose monophosphate pathway (module M00345, partly present)
1. D-Ribulose 5-phosphate + Formaldehyde => D-arabino-Hex-3-ulose 6-phosphate. Reaction R05338. No gene is listed for this step.
2. D-arabino-Hex-3-ulose 6-phosphate => D-Fructose 6-phosphate. Reaction R05339. No gene is listed for this step.
3. D-Fructose 6-phosphate => D-Fructose 1,6-bisphosphate. ATP + D-Fructose 6-phosphate <=> ADP + D-Fructose 1,6-bisphosphate (R00756, EC 2.7.1.11). Catalysed by 6-phosphofructokinase 1: Clo1313_0997; ATP-dependent phosphofructokinase / diphosphate-dependent phosphofructokinase: Clo1313_1876.
4. D-Fructose 1,6-bisphosphate <=> D-Glyceraldehyde 3-phosphate. D-Fructose 1,6-bisphosphate <=> Glycerone phosphate + D-Glyceraldehyde 3-phosphate (R01068, EC 4.1.2.13). Catalysed by fructose-bisphosphate aldolase, class II: Clo1313_1875.

Further reactions
- Glycine => L-Serine. 5,10-Methylenetetrahydrofolate + Glycine + H2O <=> Tetrahydrofolate + L-Serine (R00945, EC 2.1.2.1). Catalysed by glycine hydroxymethyltransferase: Clo1313_1155.
- 2-Phospho-D-glycerate <=> Phosphoenolpyruvate. 2-Phospho-D-glycerate <=> Phosphoenolpyruvate + H2O (R00658, EC 4.2.1.11). Catalysed by enolase 1/2/3: Clo1313_2090.
- Acetate <=> Acetyl phosphate. ATP + Acetate <=> ADP + Acetyl phosphate (R00315, EC 2.7.2.1). Catalysed by acetate kinase: Clo1313_1186.
- Acetyl phosphate <=> Acetyl-CoA. Acetyl-CoA + Orthophosphate <=> CoA + Acetyl phosphate (R00230, EC 2.3.1.8). Catalysed by phosphate acetyltransferase: Clo1313_1185.
- Acetate <=> Acetyl-CoA. ATP + Acetate + CoA <=> AMP + Diphosphate + Acetyl-CoA (R00235, EC 6.2.1.1). Catalysed by acetyl-CoA synthetase: Clo1313_1686.
- Dimethylamine => 2-(Methylthio)ethanesulfonate. Dimethylamine + Coenzyme M <=> 2-(Methylthio)ethanesulfonate + Methylamine (R09999, EC 2.1.1.247, 2.1.1.249). Catalysed by dimethylamine corrinoid protein: Clo1313_0372.
- CO2 <=> CO. CO + H2O + 2 Oxidized ferredoxin <=> CO2 + 2 Reduced ferredoxin + 2 H+ (R07157, EC 1.2.7.4). Catalysed by anaerobic carbon-monoxide dehydrogenase iron sulfur subunit: Clo1313_2034; anaerobic carbon-monoxide dehydrogenase catalytic subunit: Clo1313_0390.
- L-Serine => 5,10-Methylenetetrahydromethanopterin. L-Serine + 5,6,7,8-Tetrahydromethanopterin <=> 5,10-Methylenetetrahydromethanopterin + Glycine + H2O (R09099, EC 2.1.2.1). Catalysed by glycine hydroxymethyltransferase: Clo1313_1155.
- 2-Phospho-D-glycerate <=> 3-Phospho-D-glycerate (R01518, EC 5.4.2.11, 5.4.2.12). Catalysed by 2,3-bisphosphoglycerate-dependent phosphoglycerate mutase: Clo1313_0813; 2,3-bisphosphoglycerate-independent phosphoglycerate mutase: Clo1313_2092, Clo1313_2745; 2,3-bisphosphoglycerate-independent phosphoglycerate mutase: Clo1313_0966.
- Formate => CO2. Formate + NAD+ <=> H+ + CO2 + NADH (R00519, EC 1.17.1.9). Catalysed by formate dehydrogenase major subunit: Clo1313_0554.
- Acetyl-CoA => Pyruvate. 2 Reduced ferredoxin + Acetyl-CoA + CO2 + 2 H+ <=> 2 Oxidized ferredoxin + Pyruvate + CoA (R01196, EC 1.2.7.1). Catalysed by pyruvate ferredoxin oxidoreductase alpha subunit: Clo1313_0022, Clo1313_0384; pyruvate ferredoxin oxidoreductase beta subunit: Clo1313_0023, Clo1313_0385; pyruvate ferredoxin oxidoreductase delta subunit: Clo1313_0021, Clo1313_0383; pyruvate ferredoxin oxidoreductase gamma subunit: Clo1313_0020, Clo1313_0382.
- Pyruvate => Phosphoenolpyruvate. ATP + Pyruvate + H2O <=> AMP + Phosphoenolpyruvate + Orthophosphate (R00199, EC 2.7.9.2). Catalysed by pyruvate, water dikinase: Clo1313_1005.

Compounds on the reference map, across all species
CO2; Pyruvate; Acetyl-CoA; Acetate; Oxaloacetate; Glycine; Glyoxylate; Formate; L-Serine; Formaldehyde; Phosphoenolpyruvate; L-Tyrosine; D-Fructose 6-phosphate; Tetrahydrofolate; Glycerone phosphate; D-Glyceraldehyde 3-phosphate; Methanol; 5,10-Methylenetetrahydrofolate; (S)-Malate; Hydroxypyruvate; Glycerone; 3-Phospho-D-glycerate; D-Ribulose 5-phosphate; Methylamine; Acetyl phosphate; D-Xylulose 5-phosphate; CO; D-Glycerate; 2-Oxoadipate; D-Fructose 1,6-bisphosphate; Tyramine; Dimethylamine; Trimethylamine; Sulfoacetaldehyde; 2-Phospho-D-glycerate; Methanofuran; Coenzyme F420; Formylmethanofuran; O-Phospho-L-serine; S-Formylglutathione; N-Methyl-L-glutamate; Reduced coenzyme F420; Trimethylamine N-oxide; 5,6,7,8-Tetrahydromethanopterin; 5-Formyl-5,6,7,8-tetrahydromethanopterin; Methane; 3-Phosphonooxypyruvate; Coenzyme M; 2-(Methylthio)ethanesulfonate; 5,10-Methenyltetrahydromethanopterin; L-Malyl-CoA; 5,10-Methylenetetrahydromethanopterin; 5-Methyl-5,6,7,8-tetrahydromethanopterin; Coenzyme B; 5-Amino-6-(1-D-ribitylamino)uracil; Coenzyme M 7-mercaptoheptanoylthreonine-phosphate heterodisulfide; 3-Sulfopyruvate; D-arabino-Hex-3-ulose 6-phosphate; (2R)-O-Phospho-3-sulfolactate; (2R)-3-Sulfolactate; S-(Hydroxymethyl)glutathione; (R)-(Homo)2-citrate; 2-Oxopimelate; 2-Oxosuberate; 7-Oxoheptanoic acid; 7-Mercaptoheptanoic acid; 7-Mercaptoheptanoylthreonine; (-)-threo-Iso(homo)2-citrate; (R)-(Homo)3-citrate; (-)-threo-Iso(homo)3-citrate; 5-Methyl-H4SPT; Tetrahydrosarcinapterin; Coenzyme F420-3; Coenzyme F420-1; Coenzyme F420-0; 7,8-Didemethyl-8-hydroxy-5-deazariboflavin; (2S)-Lactyl-2-diphospho-5'-guanosine; (2S)-2-Phospholactate; cis-(Homo)2-aconitate; cis-(Homo)3-aconitate; gamma-Glutamyltyramine; (5-Formylfuran-3-yl)methyl phosphate; [5-(Aminomethyl)furan-3-yl]methyl phosphate; [5-(Aminomethyl)furan-3-yl]methyl diphosphate; (4-{4-[2-(gamma-L-Glutamylamino)ethyl]phenoxymethyl}furan-2-yl)methanamine; 5-Amino-5-(4-hydroxybenzyl)-6-(D-ribitylimino)-5,6-dihydrouracil; Dehydro coenzyme F420-0; Enolpyruvoyl-2-diphospho-5'-guanosine

Modules complete in this genome
- Serine biosynthesis, glycerate-3P => serine (M00020)

Related pathways
- Glycolysis / Gluconeogenesis; Pentose phosphate pathway; Glycine, serine and threonine metabolism; Lysine biosynthesis; Glyoxylate and dicarboxylate metabolism; Other carbon fixation pathways; Riboflavin metabolism; Folate biosynthesis; Nitrogen metabolism; Sulfur metabolism
